One subsystem of Path2Models BMID000000140722, a genome-scale metabolic model of Megasphaera elsdenii DSM 20460: 2 reactions and 1 gene.
The model assigns no subsystems; reactions are grouped by the KEGG pathway of their KEGG reaction, so a group may be only a fragment of its pathway. Arrows are two-way because the pipeline did not curate directions.

1. 1-hydroxymethylnaphthalene:NAD+ oxidoreductase, EC 1.1.1.1
   H(+) + NADH(2-) + 1-naphthaldehyde ⇌ (1-naphthyl)methanol + NAD(+)  (intracellular)
   Genes: MELS_0410
   KEGG R06917

2. (2-naphthyl)methanol:NAD+ oxidoreductase, EC 1.1.1.1, 1.1.1.90
   H(+) + NADH(2-) + 2-naphthaldehyde ⇌ (2-naphthyl)methanol + NAD(+)  (intracellular)
   Genes: MELS_0410
   KEGG R06927

Subsystem: Naphthalene degradation